One subsystem of HalomonasModelFBC (EnuhBlaise/Halomonas-elongata-Genome-Scale-Model), a genome-scale metabolic model of Halomonas: 3 reactions and 8 genes.
The model file names no subsystems; reactions are grouped by the subsystem or pathway that their identifiers have in BiGG, VMH, KEGG or MetaCyc, so a group may be only a fragment of its pathway.

reaction | equation | compartment | EC | gene rule | PMID
Glycolate oxidase | Glycolate + O2 → Glyoxylate + Hydrogen peroxide | cytosol | 1.1.3.15 | fig_2745_489_peg_3943 or (fig_2745_489_peg_55 and fig_2745_489_peg_56 and fig_2745_489_peg_57) | -
Glyoxylate oxidase | Glyoxylate + H2O + NAD+ → 2 H+ + NADH + Oxalate | cytosol | - | fig_2745_489_peg_2721 or fig_2745_489_peg_311 or fig_2745_489_peg_836 | -
Serine-glyoxilate aminotransferase | Glyoxylate + L-Serine ⇌ Glycine + Hydroxypyruvate | cytosol | 2.6.1.45 | fig_2745_489_peg_545 | -

Genes: fig_2745_489_peg_2721, fig_2745_489_peg_311, fig_2745_489_peg_836, fig_2745_489_peg_3943, fig_2745_489_peg_55, fig_2745_489_peg_56, fig_2745_489_peg_57, fig_2745_489_peg_545

Subsystem: Glyoxylate and dicarboxylate metabolism